Glyoxylate and dicarboxylate metabolism in Bacteroides sp. 4_1_36
Subsystem of AGORA 1.03 Bacteroides sp. 4_1_36, a genome-scale metabolic model of Bacteroides sp. 4_1_36. It holds 6 reactions and 3 genes.

reaction | equation | compartment | EC | gene rule | PMID
GCALDD: Glycolaldehyde Dehydrogenase | glycolaldehyde + Water + Nicotinamide adenine dinucleotide → glycolate + 2 proton + Nicotinamide adenine dinucleotide - reduced | cytosol | 1.2.1.21 | - | -
GLYCLTDxr: Glycolate dehydrogenase (NAD) | glycolate + Nicotinamide adenine dinucleotide ⇌ glyoxylate + proton + Nicotinamide adenine dinucleotide - reduced | cytosol | - | - | -
GLXCL: glyoxalate carboligase | 2 glyoxylate + proton → 2-Hydroxy-3-oxopropanoate + carbon dioxide | cytosol | 4.1.1.47 | - | -
TRSARr: tartronate semialdehyde reductase | 2-Hydroxy-3-oxopropanoate + proton + Nicotinamide adenine dinucleotide - reduced ⇌ D-glycerate + Nicotinamide adenine dinucleotide | cytosol | 1.1.1, 1.1.1.60 | - | -
LCARS: lacaldehyde reductase (S-propane-1,2-diol forming) | proton + (S)-lactaldehyde + Nicotinamide adenine dinucleotide - reduced ⇌ (S)-propane-1,2-diol + Nicotinamide adenine dinucleotide | cytosol | 1.1.1.77 | 457393.3.peg.875 | -
PGLYCP: Phosphoglycolate Phosphatase | 2-phosphonatoglycolate(3-) + Water → glycolate + hydrogenphosphate | cytosol | 3.1.3.18 | 457393.3.peg.3385 or 457393.3.peg.3810 | -

Genes: 457393.3.peg.875, 457393.3.peg.3385, 457393.3.peg.3810